De Novo Triacylglycerol Biosynthesis TG(14:0/20:5(5Z,8Z,11Z,14Z,17Z)/20:1(11Z)) (SMP0151363)

Organism: Bos taurus
Category: Metabolite Pathway / Metabolic
Propagated by homology from SMP0016853

Description:
A triglyceride (TG, triacylglycerol, TAG, or triacylglyceride) is an ester derived from glycerol and three fatty acids. Triglycerides are the main constituents of body fat in humans and other animals, as well as vegetable fat. They are also present in the blood to enable the bidirectional transference of adipose fat and blood glucose from the liver, and are a major component of human skin oils. (Wikipedia) De novo biosynthesis of triglycerides is also known as the phosphatidic acid pathway, and it is mainly associated with the liver and adipose tissue. All membrane-localized enzymes are coloured dark green in the image. First, dihydroxyacetone phosphate (or glycerone phosphate) from glycolysis is used by the cytosolic enzyme glycerol-3-phosphate dehydrogenase [NAD(+)] to synthesize sn-glycerol 3-phosphate. Second, the mitochondrial outer membrane enzyme glycerol-3-phosphate acyltransferase esterifies an acyl-group to the sn-1 position of sn-glycerol 3-phosphate to form 1-acyl-sn-glycerol 3-phosphate (lysophosphatidic acid or LPA). The next three steps are localized to the endoplasmic reticulum membrane. The enzyme 1-acyl-sn-glycerol-3-phosphate acyltransferase converts LPA into phosphatidic acid (1,2-diacyl-sn-glycerol 3-phosphate) by esterifying an acyl-group to the sn-2 position of the glycerol backbone. Next, magnesium-dependent phosphatidate phosphatase catalyzes the conversion of phosphatidic acid into diacylglycerol. Last, the enzyme diacylglycerol O-acyltransferase synthesizes triacylglycerol from diacylglycerol and a fatty acyl-CoA.

Proteins:
Glycerol-3-phosphate dehydrogenase [NAD(+)], cytoplasmic (GPD1, Q5EA88)

Metabolites:
Coenzyme A; DG(14:0/20:5(5Z,8Z,11Z,14Z,17Z)/0:0); Dihydroxyacetone phosphate; Eicosapentaenoyl-CoA; Glycerol 3-phosphate; Gondoyl-CoA; Hydrogen Ion; LysoPA(14:0/0:0); NAD; NADH; PA(14:0/20:5(5Z,8Z,11Z,14Z,17Z)); Phosphate; Tetradecanoyl-CoA ; TG(14:0/20:5(5Z,8Z,11Z,14Z,17Z)/20:1(11Z)); Water

Reactions among these elements:
1. Dihydroxyacetone phosphate + NADH => Glycerol 3-phosphate + NAD; catalysed by Glycerol-3-phosphate dehydrogenase [NAD(+)], cytoplasmic (GPD1)
2. Tetradecanoyl-CoA  + Glycerol 3-phosphate => Coenzyme A + LysoPA(14:0/0:0); catalysed by Glycerol-3-phosphate acyltransferase (GNPAT), glycerol-3-phosphate acyltransferase
3. LysoPA(14:0/0:0) + Eicosapentaenoyl-CoA => Coenzyme A + PA(14:0/20:5(5Z,8Z,11Z,14Z,17Z)); catalysed by 1-Acyl-sn-glycerol-3-phosphate acyltransferase (AGPAT1)
4. PA(14:0/20:5(5Z,8Z,11Z,14Z,17Z)) + Water => DG(14:0/20:5(5Z,8Z,11Z,14Z,17Z)/0:0) + Phosphate; catalysed by Phosphatidate phosphatase
5. DG(14:0/20:5(5Z,8Z,11Z,14Z,17Z)/0:0) + Gondoyl-CoA => TG(14:0/20:5(5Z,8Z,11Z,14Z,17Z)/20:1(11Z)) + Coenzyme A; catalysed by Diacylglycerol O-acyltransferase

References:
PMID 16305752, PMID 16276094, PMID 11860120, PMID 19393038, PMID 11827942, PMID 12077321